A KEGG organism pathway
Organism: Thalassotalea sp. PS06 (Prokaryotes > Bacteria > other Gammaproteobacteria > Thalassotalea)
Derived from the reference map by orthology, which does not show that the pathway is active here.

Reaction sequence 1
1) beta-D-Glucose 6-phosphate => D-Glucono-1,5-lactone 6-phosphate. beta-D-Glucose 6-phosphate + NADP+ <=> D-Glucono-1,5-lactone 6-phosphate + NADPH + H+ (R02736, EC 1.1.1.363, 1.1.1.49). Catalysed by glucose-6-phosphate 1-dehydrogenase: zwf (FNC98_08490). Alternatively: beta-D-Glucose 6-phosphate + NAD+ <=> D-Glucono-1,5-lactone 6-phosphate + NADH + H+ (R10907, EC 1.1.1.363). Catalysed by glucose-6-phosphate 1-dehydrogenase: zwf.
2) D-Glucono-1,5-lactone 6-phosphate => 6-Phospho-D-gluconate. D-Glucono-1,5-lactone 6-phosphate + H2O <=> 6-Phospho-D-gluconate (R02035, EC 3.1.1.31). Catalysed by 6-phosphogluconolactonase: pgl (FNC98_08485).
3) 6-Phospho-D-gluconate => D-Ribulose 5-phosphate. 6-Phospho-D-gluconate + NADP+ <=> D-Ribulose 5-phosphate + CO2 + NADPH + H+ (R01528, EC 1.1.1.44). Catalysed by 6-phosphogluconate dehydrogenase: gnd (FNC98_05125), gndA (FNC98_07990). Alternatively: 6-Phospho-D-gluconate + NAD+ <=> D-Ribulose 5-phosphate + CO2 + NADH + H+ (R10221, EC 1.1.1.343). Catalysed by 6-phosphogluconate dehydrogenase: gnd, gndA.
4) D-Ribulose 5-phosphate <=> D-Xylulose 5-phosphate (R01529, EC 5.1.3.1). Catalysed by ribulose-phosphate 3-epimerase: FNC98_01210.
5) From the product of step 3: D-Ribulose 5-phosphate <=> D-Ribose 5-phosphate. D-Ribose 5-phosphate <=> D-Ribulose 5-phosphate (R01056, EC 5.3.1.6). Catalysed by ribose 5-phosphate isomerase A: rpiA (FNC98_03150).
6) D-Ribose 5-phosphate + D-Xylulose 5-phosphate <=> Sedoheptulose 7-phosphate + D-Glyceraldehyde 3-phosphate. Sedoheptulose 7-phosphate + D-Glyceraldehyde 3-phosphate <=> D-Ribose 5-phosphate + D-Xylulose 5-phosphate (R01641, EC 2.2.1.1). Catalysed by transketolase: tkt (FNC98_02585).
7) Sedoheptulose 7-phosphate + D-Glyceraldehyde 3-phosphate <=> D-Erythrose 4-phosphate + D-Fructose 6-phosphate (R08575, EC 2.2.1.2). Catalysed by transaldolase: tal (FNC98_03480).
8) D-Erythrose 4-phosphate + D-Xylulose 5-phosphate <=> D-Fructose 6-phosphate + D-Glyceraldehyde 3-phosphate. D-Fructose 6-phosphate + D-Glyceraldehyde 3-phosphate <=> D-Erythrose 4-phosphate + D-Xylulose 5-phosphate (R01067, EC 2.2.1.1). Catalysed by transketolase: tkt.
9) D-Fructose 6-phosphate <=> alpha-D-Glucose 6-phosphate. alpha-D-Glucose 6-phosphate <=> D-Fructose 6-phosphate (R13199, EC 5.3.1.9). Catalysed by glucose-6-phosphate isomerase: FNC98_02580.
10) alpha-D-Glucose 6-phosphate <=> beta-D-Glucose 6-phosphate (R02739, EC 5.3.1.9). Catalysed by glucose-6-phosphate isomerase: FNC98_02580.

Reaction sequence 2
1) beta-D-Glucose 6-phosphate => D-Glucono-1,5-lactone 6-phosphate. Reaction R02736 (zwf), as in step 1 of reaction sequence 1.
2) D-Glucono-1,5-lactone 6-phosphate => 6-Phospho-D-gluconate. Reaction R02035 (pgl), as in step 2 of reaction sequence 1.
3) 6-Phospho-D-gluconate => 2-Dehydro-3-deoxy-6-phospho-D-gluconate. 6-Phospho-D-gluconate <=> 2-Dehydro-3-deoxy-6-phospho-D-gluconate + H2O (R02036, EC 4.2.1.12). Catalysed by phosphogluconate dehydratase: FNC98_08480.
4) 2-Dehydro-3-deoxy-6-phospho-D-gluconate <=> D-Glyceraldehyde 3-phosphate + Pyruvate (R05605, EC 4.1.2.14). Catalysed by 2-dehydro-3-deoxyphosphogluconate aldolase / (4S)-4-hydroxy-2-oxoglutarate aldolase: eda (FNC98_00195), FNC98_08470.

Reaction sequence 3 (genes listed for only part of it)
1) D-Ribulose 5-phosphate + Formaldehyde <=> D-arabino-Hex-3-ulose 6-phosphate. Reaction R05338. No gene is listed for this step.
2) D-arabino-Hex-3-ulose 6-phosphate <=> D-Fructose 6-phosphate. Reaction R05339. No gene is listed for this step.
3) D-Fructose 6-phosphate => D-Fructose 1,6-bisphosphate. ATP + D-Fructose 6-phosphate <=> ADP + D-Fructose 1,6-bisphosphate (R00756, EC 2.7.1.11). Catalysed by 6-phosphofructokinase 1: FNC98_08505.
4) D-Fructose 1,6-bisphosphate <=> D-Glyceraldehyde 3-phosphate. D-Fructose 1,6-bisphosphate <=> Glycerone phosphate + D-Glyceraldehyde 3-phosphate (R01068, EC 4.1.2.13). Catalysed by fructose-bisphosphate aldolase, class II: fbaA (FNC98_00200), FNC98_10995.

Further reactions
  D-Ribose 5-phosphate <=> 5-Phospho-alpha-D-ribose 1-diphosphate. ATP + D-Ribose 5-phosphate <=> AMP + 5-Phospho-alpha-D-ribose 1-diphosphate (R01049, EC 2.7.6.1). Catalysed by ribose-phosphate pyrophosphokinase: FNC98_10105.
  2-Dehydro-3-deoxy-D-gluconate => 2-Dehydro-3-deoxy-6-phospho-D-gluconate. ATP + 2-Dehydro-3-deoxy-D-gluconate <=> ADP + 2-Dehydro-3-deoxy-6-phospho-D-gluconate (R01541, EC 2.7.1.45). Catalysed by 2-dehydro-3-deoxygluconokinase: FNC98_00225.
  D-Fructose 1,6-bisphosphate => D-Fructose 6-phosphate. D-Fructose 1,6-bisphosphate + H2O <=> D-Fructose 6-phosphate + Orthophosphate (R00762, EC 3.1.3.11). Catalysed by fructose-1,6-bisphosphatase I: FNC98_02125.
  alpha-D-Glucose 6-phosphate <=> beta-D-Fructose 6-phosphate (R02740, EC 5.3.1.9). Catalysed by glucose-6-phosphate isomerase: FNC98_02580.
  D-Gluconic acid => 2-Keto-D-gluconic acid. D-Gluconic acid + FAD <=> 2-Keto-D-gluconic acid + FADH2 (R01741, EC 1.1.99.3). Catalysed by gluconate 2-dehydrogenase gamma chain: FNC98_16365.
  alpha-D-Ribose 1-phosphate <=> D-Ribose 5-phosphate (R01057, EC 5.4.2.2, 5.4.2.7). Catalysed by phosphoglucomutase: FNC98_06885; phosphopentomutase: FNC98_07735.
  2-Deoxy-D-ribose 1-phosphate <=> 2-Deoxy-D-ribose 5-phosphate (R02749, EC 5.4.2.7). Catalysed by phosphopentomutase: FNC98_07735.
  2-Deoxy-D-ribose 5-phosphate <=> D-Glyceraldehyde 3-phosphate. 2-Deoxy-D-ribose 5-phosphate <=> D-Glyceraldehyde 3-phosphate + Acetaldehyde (R01066, EC 4.1.2.4). Catalysed by deoxyribose-phosphate aldolase: deoC (FNC98_07720).

The pathway described above: Pentose phosphate pathway - Thalassotalea sp. PS06
KEGG pathway thap00030
Class: Metabolism > Carbohydrate metabolism

Modules complete in this genome
  Pentose phosphate pathway (Pentose phosphate cycle) (M00004)
  PRPP biosynthesis, ribose-5P => PRPP (M00005)
  Pentose phosphate pathway, oxidative phase, glucose-6P => ribulose-5P (M00006)
  Pentose phosphate pathway, non-oxidative phase, fructose-6P => ribose-5P (M00007)
  Entner-Doudoroff pathway, glucose-6P => glyceraldehyde-3P + pyruvate (M00008)
